PlantCoreMetabolism v2.0.0 (sshameer/Sorghum): isoleucinebiosynthesisIV
Organism: an organism or community that the file does not name
5 reactions.

- 2-OXOBUTANOATE + Pyruvate + H+ => CARBON-DIOXIDE + 2-ACETO-2-HYDROXY-BUTYRATE in the plastid. ACETOOHBUTSYN-RXN:Acetolactate synthase (EC 2.2.1.6), no gene assigned.
- NADPH + 2-ACETO-2-HYDROXY-BUTYRATE + H+ => 1-KETO-2-METHYLVALERATE + NADP in the plastid. ACETOOHBUTREDUCTOISOM-RXN:Ketol-acid reductoisomerase (EC 1.1.1.86), no gene assigned.
- 1-KETO-2-METHYLVALERATE => H2O + 2-KETO-3-METHYL-VALERATE in the plastid. DIHYDROXYMETVALDEHYDRAT-RXN:Dihydroxy-acid dehydratase (EC 4.2.1.9), no gene assigned.
- 2-KETOGLUTARATE + L-Isoleucine <=> L-Glutamate + 2-KETO-3-METHYL-VALERATE in the plastid. BRANCHED-CHAINAMINOTRANSFERILEU-RXN:Branched-chain amino acid aminotransferase (EC 2.6.1.42), no gene assigned.
- L-Isoleucine + 2-KETOGLUTARATE <=> L-Glutamate + 2-KETO-3-METHYL-VALERATE in the mitochondrion. BRANCHED-CHAINAMINOTRANSFERILEU-RXN:Branched-chain amino acid aminotransferase (EC 2.6.1.42), no gene assigned.